AGORA2 Staphylococcus epidermidis NIH051668: Lysine metabolism
Organism: Staphylococcus epidermidis NIH051668
13 reactions and 18 genes.

- N2-Acetyl-L-aminoadipyl-delta-phosphate + NADPH → N2-Acetyl-L-aminoadipate semialdehyde + NADP+ + phosphate in the cytosol. Lysine biosynthesis AAA pathway 2/AcetylCoA to Lysine, encoded by EQW00_RS07295 [WP_001831123.1] or HMPREF1386_RS08720. MetaNetX MNXR22677.
- H2O + Lysopine + NADP+ ⇌ H+ + L-lysine + NADPH + Pyruvate in the cytosol. N2-(D-1-carboxylethyl)-L-lysine:NADP+ oxidoreductase (L-lysine-forming), encoded by HMPREF1386_RS08195 or proC [WP_001831307.1].
- H+ + L-lysine → 1,5-Diaminopentane + CO2 in the cytosol. lysine decarboxylase (EC 4.1.1.18), encoded by HMPREF1386_RS00460. MetaNetX MNXR3346.
- L-Aspartate 4-semialdehyde + Pyruvate ⇌ 4-hydroxy-tetrahydrodipicolinate + H2O + H+ in the cytosol. 4-hydroxy-tetrahydrodipicolinate synthase, encoded by 1155131.3.816.peg.
- 4-hydroxy-tetrahydrodipicolinate + H+ + NADH ⇌ H2O + NAD+ + 2,3,4,5-Tetrahydrodipicolinate in the cytosol. 4-hydroxy-tetrahydrodipicolinate reductase, encoded by 1155131.3.817.peg.
- L-glutamate + H2O + H+ + 2,3,4,5-Tetrahydrodipicolinate → LL-2,6-Diaminoheptanedioate + 2-Oxoglutarate in the cytosol. L,L-diaminopimelate aminotransferase (irreversible), encoded by 1155131.3.818.peg.
- LL-2,6-Diaminoheptanedioate ⇌ meso-2,6-Diaminoheptanedioate in the cytosol. diaminopimelate epimerase (EC 5.1.1.7), encoded by HMPREF1386_RS08695 or cntK [WP_001830571.1]. MetaNetX MNXR1432.
- meso-2,6-Diaminoheptanedioate + H+ → CO2 + L-lysine in the cytosol. diaminopimelate decarboxylase (EC 4.1.1.20), encoded by 1155131.3.1088_21.peg or 1155131.3.2089.peg. MetaNetX MNXR1430.
- 2-Oxoglutarate + N6-Acetyl-LL-2,6-diaminoheptanedioate ⇌ N Acetyl L 2 amino 6 oxopimelate + L-glutamate in the cytosol. Acetyl-L,L-diaminopimelate aminotransferase (EC 2.6.1.-), encoded by 1155131.3.34.peg or 1155131.3.819.peg. MetaNetX MNXR36038.
- D-lysine ⇌ 2,5-Diaminohexanoate in the cytosol. D-2,6-Diaminohexanoic acid 5,6-aminomutase, encoded by EQW00_RS04975 [WP_001830429.1].
- H2O + N6-Acetyl-LL-2,6-diaminoheptanedioate → LL-2,6-Diaminoheptanedioate + Acetate in the cytosol. N-acetyl-L,L-diaminopimelate deacetylase irreversible, encoded by 1155131.3.820_18.peg.
- 2-Oxocarboxylate + D-lysine ⇌ 6-amino-2-oxohexanoic acid + D-Amino acid + H+ in the cytosol. D-Lysine:2-oxocarboxylate aminotransferase, encoded by dat [WP_001830829.1].
- 2-oxoadipate(2-) + NAD+ + Ammonium ⇌ 2-aminomuconate(2-) + H2O + H+ + NADH in the cytosol. rxn01421, encoded by WP_002438089.1.